UDP-N-acetyl-alpha-D-mannosaminouronate biosynthesis in an organism or community that the file does not name
Subsystem of C_beijerinckii_791 (DriesClose/Validation-PaRMMoSaHN), a genome-scale metabolic model of an organism or community that the file does not name. It holds 3 reactions and 2 genes.

reaction | equation | compartment | EC | gene rule | PMID
UDP-N-acetyl-D-glucosamine 2-epimerase | H2O + UDP-N-acetylglucosamine → UDP + N-Acetyl-D-mannosamine | cytosol | 5.1.3.14 | HFBJIN_02330 or HFBJIN_23490 | -
UDP-N-acetyl-D-glucosamine 2-epimerase | UDP-N-acetylglucosamine ⇌ UDP-N-acetyl-D-mannosamine | cytosol | 5.1.3.14 | HFBJIN_02330 or HFBJIN_23490 | -
N-acetyl-D-mannosamine N-acetylmannosaminohydrolase | H2O + UDP-N-acetyl-D-mannosamine → UDP + N-Acetyl-D-mannosamine | cytosol | 5.1.3.14 | HFBJIN_02330 or HFBJIN_23490 | -

Genes: HFBJIN_02330, HFBJIN_23490